AGORA2 Bacillus cereus VD196: Glyoxylate and dicarboxylate metabolism
Organism: Bacillus cereus VD196
13 reactions and 26 genes.

1. 2-Hydroxy-3-oxoadipate glyoxylate-lyase (carboxylating) (2H3OGL)
   2-Hydroxy-3-oxoadipate + Carbon dioxide ⇌ 2-Oxoglutarate + glyoxylate + proton  (cytosol)
   Genes: WP_016125888.1 or IKE_RS26805

2. glu-L[c]:ferredoxin oxidoreductase (transaminating) (GLFRDO), EC 1.4.7.1
   Oxidized ferredoxin + 2 L-glutamate ⇌ 2-Oxoglutarate + Reduced ferredoxin + L-glutamine  (cytosol)
   Genes: 1053243.3.2756_5.peg

3. Glyoxylate Oxidase (GLXO1)
   glyoxylate + Water + Nicotinamide adenine dinucleotide → 2 proton + Nicotinamide adenine dinucleotide - reduced + oxalate(2-)  (cytosol)
   Genes: IKE_RS13145 or WP_000080281.1 or IKE_RS01315 or WP_000028375.1 or WP_016124713.1

4. Glyoxylate:NADP+ oxidoreductase (CoA-oxalylating) (GLXOR)
   Coenzyme A + glyoxylate + Nicotinamide adenine dinucleotide phosphate ⇌ Nicotinamide adenine dinucleotide phosphate - reduced + oxalyl-CoA  (cytosol)
   Genes: WP_001081123.1

5. Glyoxylate synthase, reversible (GLXS), EC 2.3.3.9
   Coenzyme A + proton + L-malate ⇌ Acetyl-CoA + glyoxylate + Water  (cytosol)
   Genes: 1053243.3.121_44.peg

6. Glycolate dehydrogenase (NAD) (GLYCLTDx), EC 1.1.1.26
   glyoxylate + proton + Nicotinamide adenine dinucleotide - reduced → glycolate + Nicotinamide adenine dinucleotide  (cytosol)
   Genes: ((IKE_RS20530 or IKE_RS01975) and (IKE_RS01975 or IKE_RS20530)) or (IKE_RS20530 or IKE_RS01975) or WP_001062858.1

7. Glycolate oxidase (GLYCTO1), EC 1.1.3.15
   glycolate + O2 → glyoxylate + Hydrogen peroxide  (cytosol)
   Genes: WP_000209620.1 or (unknown gene and IKE_RS01370)

8. Glycolate Dehydrogenase (NADP) (GLYCLTDy), EC 1.1.1.79
   glyoxylate + proton + Nicotinamide adenine dinucleotide phosphate - reduced → glycolate + Nicotinamide adenine dinucleotide phosphate  (cytosol)
   Genes: (IKE_RS01975 or IKE_RS20530) and (IKE_RS20530 or IKE_RS01975)

9. (R)-3-Hydroxybutanoyl-CoA:NADP+ oxidoreductase (3HBCOAOX)
   (R)-3-hydroxybutanoyl-CoA(4-) + Nicotinamide adenine dinucleotide phosphate ⇌ Acetoacetyl-CoA + proton + Nicotinamide adenine dinucleotide phosphate - reduced  (cytosol)
   Genes: (IKE_RS01470 or WP_000250409.1) or (WP_000250409.1 or IKE_RS01470)

10. Formate Dehydrogenase (FDH), EC 1.2.1.2
   Formate + Nicotinamide adenine dinucleotide → Carbon dioxide + Nicotinamide adenine dinucleotide - reduced  (cytosol)
   Genes: (IKE_RS13240 or IKE_RS18055) or (IKE_RS18050 or IKE_RS13225)

11. Phosphoglycolate Phosphatase (PGLYCP), EC 3.1.3.18
   2-phosphonatoglycolate(3-) + Water → glycolate + hydrogenphosphate  (cytosol)
   Genes: WP_001024243.1 or IKE_RS05775 or WP_000278485.1 or IKE_RS09855

12. tartronate semialdehyde reductase irreversible (TRSAR)
   2-Hydroxy-3-oxopropanoate + proton + Nicotinamide adenine dinucleotide - reduced → D-glycerate + Nicotinamide adenine dinucleotide  (cytosol)
   Genes: IKE_RS25765 or IKE_RS25765

13. tartronate semialdehyde reductase, NADP (TRSARry), EC 1.1.1.60
   2-Hydroxy-3-oxopropanoate + proton + Nicotinamide adenine dinucleotide phosphate - reduced ⇌ D-glycerate + Nicotinamide adenine dinucleotide phosphate  (cytosol)
   Genes: IKE_RS25765 or IKE_RS25765